Citric acid cycle in an organism or community that the file does not name
Subsystem of Pseudomonas_E_qingdaonensis_S29_bc29_testmultiplegenomes (TheMEMOLab/SalmonMicrobialGenomeAtlas_SMGA), a genome-scale metabolic model of an organism or community that the file does not name. It holds 21 reactions and 38 genes.

- Citrate <-> cis-Aconitate + H2O in the cytosol. aconitase (half-reaction A, Citrate hydro-lyase) (EC 4.2.1.3), encoded by (Pseudomonas_E_qingdaonensis_S29_bc29__testmultiplegenomes.RAST.CDS.559 or Pseudomonas_E_qingdaonensis_S29_bc29__testmultiplegenomes.RAST.CDS.560) or (Pseudomonas_E_qingdaonensis_S29_bc29__testmultiplegenomes.RAST.CDS.2484 or Pseudomonas_E_qingdaonensis_S29_bc29__testmultiplegenomes.RAST.CDS.2488 or Pseudomonas_E_qingdaonensis_S29_bc29__testmultiplegenomes.RAST.CDS.2487 or Pseudomonas_E_qingdaonensis_S29_bc29__testmultiplegenomes.RAST.CDS.2485 or Pseudomonas_E_qingdaonensis_S29_bc29__testmultiplegenomes.RAST.CDS.2486).
- cis-Aconitate + H2O <-> Isocitrate in the cytosol. aconitase (half-reaction B, Isocitrate hydro-lyase) (EC 4.2.1.3), encoded by (Pseudomonas_E_qingdaonensis_S29_bc29__testmultiplegenomes.RAST.CDS.560 or Pseudomonas_E_qingdaonensis_S29_bc29__testmultiplegenomes.RAST.CDS.559) or (Pseudomonas_E_qingdaonensis_S29_bc29__testmultiplegenomes.RAST.CDS.2484 or Pseudomonas_E_qingdaonensis_S29_bc29__testmultiplegenomes.RAST.CDS.2488 or Pseudomonas_E_qingdaonensis_S29_bc29__testmultiplegenomes.RAST.CDS.2487 or Pseudomonas_E_qingdaonensis_S29_bc29__testmultiplegenomes.RAST.CDS.2486 or Pseudomonas_E_qingdaonensis_S29_bc29__testmultiplegenomes.RAST.CDS.2485).
- Isocitrate -> glyoxylate + Succinate in the cytosol. Isocitrate lyase (EC 4.1.3.1), encoded by Pseudomonas_E_qingdaonensis_S29_bc29__testmultiplegenomes.RAST.CDS.928.
- FAD + Succinate <-> FADH2 + Fumarate in the cytosol. succinate dehydrogenase (EC 1.3.5.1), encoded by Pseudomonas_E_qingdaonensis_S29_bc29__testmultiplegenomes.RAST.CDS.2582 or Pseudomonas_E_qingdaonensis_S29_bc29__testmultiplegenomes.RAST.CDS.2583.
- Fumarate + Menaquinol 8 -> Menaquinone 8 + Succinate in the cytosol. fumarate reductase, encoded by Pseudomonas_E_qingdaonensis_S29_bc29__testmultiplegenomes.RAST.CDS.2583 and Pseudomonas_E_qingdaonensis_S29_bc29__testmultiplegenomes.RAST.CDS.2582.
- L-malate + Menaquinone 8 -> Menaquinol 8 + Oxaloacetate in the cytosol. Malate dehydrogenase (menaquinone 8 as acceptor), encoded by Pseudomonas_E_qingdaonensis_S29_bc29__testmultiplegenomes.RAST.CDS.570 or Pseudomonas_E_qingdaonensis_S29_bc29__testmultiplegenomes.RAST.CDS.2106 or Pseudomonas_E_qingdaonensis_S29_bc29__testmultiplegenomes.RAST.CDS.2105 or Pseudomonas_E_qingdaonensis_S29_bc29__testmultiplegenomes.RAST.CDS.3802.
- L-malate + NAD+ <-> H+ + NADH + Oxaloacetate in the cytosol. Malate Dehydrogenase (EC 1.1.1.299, 1.1.1.37), encoded by Pseudomonas_E_qingdaonensis_S29_bc29__testmultiplegenomes.RAST.CDS.2160.
- Citrate + CoA + H+ <-> Acetyl-CoA + H2O + Oxaloacetate in the cytosol. Oxaloacetate synthase, reversible, encoded by Pseudomonas_E_qingdaonensis_S29_bc29__testmultiplegenomes.RAST.CDS.2584.
- ATP + Oxaloacetate -> ADP + CO2 + Phosphoenolpyruvate in the cytosol. phosphoenolpyruvate carboxykinase (EC 4.1.1.49), encoded by Pseudomonas_E_qingdaonensis_S29_bc29__testmultiplegenomes.RAST.CDS.4493 or Pseudomonas_E_qingdaonensis_S29_bc29__testmultiplegenomes.RAST.CDS.4492.
- Ubiquinone-8 + Succinate -> Fumarate + Ubiquinol-8 in the cytosol. succinate dehydrogenase (irreversible), encoded by (Pseudomonas_E_qingdaonensis_S29_bc29__testmultiplegenomes.RAST.CDS.2583 and Pseudomonas_E_qingdaonensis_S29_bc29__testmultiplegenomes.RAST.CDS.2582) or Pseudomonas_E_qingdaonensis_S29_bc29__testmultiplegenomes.RAST.CDS.2579 or (Pseudomonas_E_qingdaonensis_S29_bc29__testmultiplegenomes.RAST.CDS.2581 or Pseudomonas_E_qingdaonensis_S29_bc29__testmultiplegenomes.RAST.CDS.2580).
- 2-Demethylmenaquinol 8 + Fumarate -> 2-Demethylmenaquinone 8 + Succinate in the cytosol. fumarate reductase (EC 1.3.99.1), encoded by Pseudomonas_E_qingdaonensis_S29_bc29__testmultiplegenomes.RAST.CDS.2582 and Pseudomonas_E_qingdaonensis_S29_bc29__testmultiplegenomes.RAST.CDS.2583.
- ATP + CoA + Succinate <-> ADP + phosphate + Succinyl-CoA in the cytosol. succinyl-CoA synthetase (ADP-forming) (EC 6.2.1.5), encoded by (Pseudomonas_E_qingdaonensis_S29_bc29__testmultiplegenomes.RAST.CDS.2573 or Pseudomonas_E_qingdaonensis_S29_bc29__testmultiplegenomes.RAST.CDS.2574) and Pseudomonas_E_qingdaonensis_S29_bc29__testmultiplegenomes.RAST.CDS.2572.
- dihydrolipoamide + Succinyl-CoA -> S-Succinyldihydrolipoamide + CoA in the cytosol. succinyl-CoA:enzyme N6-(dihydrolipoyl)lysine S-succinyltransferase, irreversible, encoded by Pseudomonas_E_qingdaonensis_S29_bc29__testmultiplegenomes.RAST.CDS.2577 or Pseudomonas_E_qingdaonensis_S29_bc29__testmultiplegenomes.RAST.CDS.2576.
- 3-Carboxy-1-hydroxypropyl-ThPP + lipoamide <-> S-Succinyldihydrolipoamide + Thiamine diphosphate in the cytosol. 3-Carboxy-1-hydroxypropyl-ThPP:lipoamide, encoded by Pseudomonas_E_qingdaonensis_S29_bc29__testmultiplegenomes.RAST.CDS.2578.
- 2-Oxoglutarate + H+ + Thiamine diphosphate -> 3-Carboxy-1-hydroxypropyl-ThPP + CO2 in the cytosol. 2-oxoglutarate dehydrogenase, encoded by Pseudomonas_E_qingdaonensis_S29_bc29__testmultiplegenomes.RAST.CDS.2578.
- Fumarate + Ubiquinol-8 -> Ubiquinone-8 + Succinate in the cytosol. fumarate reductase, no gene assigned.
- Fumarate + H2O <-> L-malate in the cytosol. Fumarase (EC 4.2.1.2), encoded by (Pseudomonas_E_qingdaonensis_S29_bc29__testmultiplegenomes.RAST.CDS.3536 or Pseudomonas_E_qingdaonensis_S29_bc29__testmultiplegenomes.RAST.CDS.266 or Pseudomonas_E_qingdaonensis_S29_bc29__testmultiplegenomes.RAST.CDS.267) or (Pseudomonas_E_qingdaonensis_S29_bc29__testmultiplegenomes.RAST.CDS.6114 or Pseudomonas_E_qingdaonensis_S29_bc29__testmultiplegenomes.RAST.CDS.6115 or Pseudomonas_E_qingdaonensis_S29_bc29__testmultiplegenomes.RAST.CDS.6113).
- FAD + L-malate -> FADH2 + Oxaloacetate in the cytosol. (S)-Malate:FAD oxidoreductase, irreversible, encoded by Pseudomonas_E_qingdaonensis_S29_bc29__testmultiplegenomes.RAST.CDS.2105 or Pseudomonas_E_qingdaonensis_S29_bc29__testmultiplegenomes.RAST.CDS.2106 or Pseudomonas_E_qingdaonensis_S29_bc29__testmultiplegenomes.RAST.CDS.3802 or Pseudomonas_E_qingdaonensis_S29_bc29__testmultiplegenomes.RAST.CDS.570.
- L-malate + Ubiquinone-8 -> Oxaloacetate + Ubiquinol-8 in the cytosol. Malate dehydrogenase (ubiquinone 8 as acceptor), encoded by Pseudomonas_E_qingdaonensis_S29_bc29__testmultiplegenomes.RAST.CDS.2105 or Pseudomonas_E_qingdaonensis_S29_bc29__testmultiplegenomes.RAST.CDS.2106 or Pseudomonas_E_qingdaonensis_S29_bc29__testmultiplegenomes.RAST.CDS.3802 or Pseudomonas_E_qingdaonensis_S29_bc29__testmultiplegenomes.RAST.CDS.570.
- ATP + Bicarbonate + Pyruvate -> ADP + H+ + Oxaloacetate + phosphate in the cytosol. pyruvate carboxylase (EC 6.4.1.1), encoded by (Pseudomonas_E_qingdaonensis_S29_bc29__testmultiplegenomes.RAST.CDS.4930 or Pseudomonas_E_qingdaonensis_S29_bc29__testmultiplegenomes.RAST.CDS.4931 or Pseudomonas_E_qingdaonensis_S29_bc29__testmultiplegenomes.RAST.CDS.4929) or (Pseudomonas_E_qingdaonensis_S29_bc29__testmultiplegenomes.RAST.CDS.4927 or Pseudomonas_E_qingdaonensis_S29_bc29__testmultiplegenomes.RAST.CDS.4928).
- FADH2 + Ubiquinone-8 <-> FAD + Ubiquinol-8 in the cytosol. succinate dehyrdogenase, encoded by Pseudomonas_E_qingdaonensis_S29_bc29__testmultiplegenomes.RAST.CDS.2583 or Pseudomonas_E_qingdaonensis_S29_bc29__testmultiplegenomes.RAST.CDS.2582.

Genes: Pseudomonas_E_qingdaonensis_S29_bc29__testmultiplegenomes.RAST.CDS.2578, Pseudomonas_E_qingdaonensis_S29_bc29__testmultiplegenomes.RAST.CDS.559, Pseudomonas_E_qingdaonensis_S29_bc29__testmultiplegenomes.RAST.CDS.560, Pseudomonas_E_qingdaonensis_S29_bc29__testmultiplegenomes.RAST.CDS.2484, Pseudomonas_E_qingdaonensis_S29_bc29__testmultiplegenomes.RAST.CDS.2488, Pseudomonas_E_qingdaonensis_S29_bc29__testmultiplegenomes.RAST.CDS.2487, Pseudomonas_E_qingdaonensis_S29_bc29__testmultiplegenomes.RAST.CDS.2485, Pseudomonas_E_qingdaonensis_S29_bc29__testmultiplegenomes.RAST.CDS.2486, Pseudomonas_E_qingdaonensis_S29_bc29__testmultiplegenomes.RAST.CDS.2583, Pseudomonas_E_qingdaonensis_S29_bc29__testmultiplegenomes.RAST.CDS.2582, Pseudomonas_E_qingdaonensis_S29_bc29__testmultiplegenomes.RAST.CDS.3536, Pseudomonas_E_qingdaonensis_S29_bc29__testmultiplegenomes.RAST.CDS.266, Pseudomonas_E_qingdaonensis_S29_bc29__testmultiplegenomes.RAST.CDS.267, Pseudomonas_E_qingdaonensis_S29_bc29__testmultiplegenomes.RAST.CDS.6114, Pseudomonas_E_qingdaonensis_S29_bc29__testmultiplegenomes.RAST.CDS.6115, Pseudomonas_E_qingdaonensis_S29_bc29__testmultiplegenomes.RAST.CDS.6113, Pseudomonas_E_qingdaonensis_S29_bc29__testmultiplegenomes.RAST.CDS.928, Pseudomonas_E_qingdaonensis_S29_bc29__testmultiplegenomes.RAST.CDS.2105, Pseudomonas_E_qingdaonensis_S29_bc29__testmultiplegenomes.RAST.CDS.2106, Pseudomonas_E_qingdaonensis_S29_bc29__testmultiplegenomes.RAST.CDS.3802, Pseudomonas_E_qingdaonensis_S29_bc29__testmultiplegenomes.RAST.CDS.570, Pseudomonas_E_qingdaonensis_S29_bc29__testmultiplegenomes.RAST.CDS.2160, Pseudomonas_E_qingdaonensis_S29_bc29__testmultiplegenomes.RAST.CDS.2584, Pseudomonas_E_qingdaonensis_S29_bc29__testmultiplegenomes.RAST.CDS.4930, Pseudomonas_E_qingdaonensis_S29_bc29__testmultiplegenomes.RAST.CDS.4931, Pseudomonas_E_qingdaonensis_S29_bc29__testmultiplegenomes.RAST.CDS.4929, Pseudomonas_E_qingdaonensis_S29_bc29__testmultiplegenomes.RAST.CDS.4927, Pseudomonas_E_qingdaonensis_S29_bc29__testmultiplegenomes.RAST.CDS.4928, Pseudomonas_E_qingdaonensis_S29_bc29__testmultiplegenomes.RAST.CDS.4493, Pseudomonas_E_qingdaonensis_S29_bc29__testmultiplegenomes.RAST.CDS.4492, Pseudomonas_E_qingdaonensis_S29_bc29__testmultiplegenomes.RAST.CDS.2579, Pseudomonas_E_qingdaonensis_S29_bc29__testmultiplegenomes.RAST.CDS.2581, Pseudomonas_E_qingdaonensis_S29_bc29__testmultiplegenomes.RAST.CDS.2580, Pseudomonas_E_qingdaonensis_S29_bc29__testmultiplegenomes.RAST.CDS.2573, Pseudomonas_E_qingdaonensis_S29_bc29__testmultiplegenomes.RAST.CDS.2574, Pseudomonas_E_qingdaonensis_S29_bc29__testmultiplegenomes.RAST.CDS.2572, Pseudomonas_E_qingdaonensis_S29_bc29__testmultiplegenomes.RAST.CDS.2577, Pseudomonas_E_qingdaonensis_S29_bc29__testmultiplegenomes.RAST.CDS.2576